# Peptidoglycan biosynthesis - Mucilaginibacter sp. KACC 22773
KEGG pathway muk00550
Organism: Mucilaginibacter sp. KACC 22773 (Prokaryotes > Bacteria > Bacteroidota > Mucilaginibacter)
The steps and any description are KEGG's general ones. This genome's genes are matched to them by orthology.
Only part of this genome's gene assignments is listed here.
Class: Metabolism > Glycan biosynthesis and metabolism

[Reactions]
  UDP-N-acetyl-alpha-D-glucosamine => UDP-N-acetyl-3-(1-carboxyvinyl)-D-glucosamine. Phosphoenolpyruvate + UDP-N-acetyl-alpha-D-glucosamine <=> UDP-N-acetyl-3-(1-carboxyvinyl)-D-glucosamine + Orthophosphate (R00660, EC 2.5.1.7). Catalysed by UDP-N-acetylglucosamine 1-carboxyvinyltransferase: murA (PQ469_08560).
